One subsystem of 1150298.2426 (emmamglass/ProbioticsAndWomensHealth), a genome-scale metabolic model of Fusicatenibacter saccharivorans: 5 reactions.
The model file names no subsystems; reactions are grouped by the subsystem or pathway that their identifiers have in BiGG, VMH, KEGG or MetaCyc, so a group may be only a fragment of its pathway.

1. UDP-N-acetylmuramate:NADP+ oxidoreductase, EC 1.1.1.158, 1.3.1.98
   UDP-MurNAc + NADP <-> NADPH + H+ + UDP-N-acetylglucosamine enolpyruvate  (cytosol)

2. Acetyl-CoA:D-glucosamine-1-phosphate N-acetyltransferase, EC 2.3.1.157
   Acetyl-CoA + D-Glucosamine1-phosphate -> CoA + H+ + N-Acetyl-D-glucosamine1-phosphate  (cytosol)

3. Acetyl-CoA:D-glucosamine-1-phosphate N-acetyltransferase, EC 2.3.1.157
   Acetyl-CoA + D-Glucosamine1-phosphate -> CoA + H+ + 2-acetamido-2-deoxy-1-O-phosphonato-alpha-D-glucopyranose  (cytosol)

4. N-acetylglucosamine-1-phosphate uridyltransferase, EC 2.7.7.23
   2-acetamido-2-deoxy-1-O-phosphonato-alpha-D-glucopyranose + UTP <-> PPi + UDP-N-acetylglucosamine  (cytosol)

5. Phosphoenolpyruvate:Udp-N-Acetyl-D-Glucosamine 1-Carboxyvinyl-Transferase, EC 2.5.1.7
   UDP-N-acetylglucosamine + Phosphoenolpyruvate -> UDP-N-acetylglucosamine enolpyruvate + Phosphate  (cytosol)

Subsystem: Amino sugar and nucleotide sugar metabolism